Exchange/demand reaction in Bacteroides ovatus SD CMC 3f
Subsystem of AGORA 1.03 Bacteroides ovatus SD CMC 3f, a genome-scale metabolic model of Bacteroides ovatus SD CMC 3f. It holds 147 reactions and 114 genes.

- ATP + H2O -> ADP + H+ + phosphate in the cytosol. Demand for ATP, Cytosolic, no gene assigned.
- Pyridoxamine <-> in the extracellular space. exchange reaction for Pyridoxamine, encoded by 702443.3.peg.664.
- Pyridoxal <-> in the extracellular space. exchange reaction for Pyridoxal, encoded by 702443.3.peg.664.
- Pyridoxine <-> in the extracellular space. exchange reaction for Pyridoxine, encoded by 702443.3.peg.664.
- -> DNA replication in the cytosol. DNA replication, encoded by (702443.3.peg.1125 and 702443.3.peg.2067) or (702443.3.peg.1829 and 702443.3.peg.1949 and 702443.3.peg.271 and 702443.3.peg.2742) or (702443.3.peg.189 and 702443.3.peg.208 and 702443.3.peg.2466 and 702443.3.peg.2711 and 702443.3.peg.3751) or (702443.3.peg.2254 and 702443.3.peg.2972) or (702443.3.peg.2865 and 702443.3.peg.3426 and 702443.3.peg.4253 and 702443.3.peg.4298 and 702443.3.peg.480 and 702443.3.peg.5254 and 702443.3.peg.920) or (702443.3.peg.2977 and 702443.3.peg.3000) or 702443.3.peg.343 or 702443.3.peg.3530 or (702443.3.peg.3969 and 702443.3.peg.4881 and 702443.3.peg.4882) or 702443.3.peg.4105 or 702443.3.peg.4751 or 702443.3.peg.5230.
- -> Protein biosynthesis in the cytosol. Protein biosynthesis, encoded by 702443.3.peg.1011 and 702443.3.peg.1012 and 702443.3.peg.1013 and 702443.3.peg.123 and 702443.3.peg.1421 and 702443.3.peg.1659 and 702443.3.peg.1950 and 702443.3.peg.205 and 702443.3.peg.2342 and 702443.3.peg.2394 and 702443.3.peg.2395 and 702443.3.peg.3109 and 702443.3.peg.323 and 702443.3.peg.324 and 702443.3.peg.325 and 702443.3.peg.3271 and 702443.3.peg.3473 and 702443.3.peg.3475 and 702443.3.peg.3476 and 702443.3.peg.3477 and 702443.3.peg.3478 and 702443.3.peg.3482 and 702443.3.peg.3483 and 702443.3.peg.3484 and 702443.3.peg.3485 and 702443.3.peg.3486 and 702443.3.peg.3487 and 702443.3.peg.3488 and 702443.3.peg.3489 and 702443.3.peg.3490 and 702443.3.peg.3491 and 702443.3.peg.3492 and 702443.3.peg.3493 and 702443.3.peg.3494 and 702443.3.peg.3495 and 702443.3.peg.3496 and 702443.3.peg.3497 and 702443.3.peg.3498 and 702443.3.peg.3499 and 702443.3.peg.3500 and 702443.3.peg.3501 and 702443.3.peg.3502 and 702443.3.peg.3503 and 702443.3.peg.3505 and 702443.3.peg.3506 and 702443.3.peg.3510 and 702443.3.peg.3511 and 702443.3.peg.3512 and 702443.3.peg.3519 and 702443.3.peg.3526 and 702443.3.peg.360 and 702443.3.peg.3642 and 702443.3.peg.3699 and 702443.3.peg.3817 and 702443.3.peg.4093 and 702443.3.peg.4132 and 702443.3.peg.4155 and 702443.3.peg.4227 and 702443.3.peg.4229 and 702443.3.peg.4230 and 702443.3.peg.4452 and 702443.3.peg.446 and 702443.3.peg.4611 and 702443.3.peg.4652 and 702443.3.peg.4855 and 702443.3.peg.5286 and 702443.3.peg.5380 and 702443.3.peg.5391 and 702443.3.peg.5392 and 702443.3.peg.5425 and 702443.3.peg.5455 and 702443.3.peg.762 and 702443.3.peg.967 and 702443.3.peg.989 and 702443.3.peg.999.
- -> RNA transcription in the cytosol. RNA transcription, encoded by 702443.3.peg.121 and 702443.3.peg.1934 and 702443.3.peg.2596 and 702443.3.peg.2829 and 702443.3.peg.2976 and 702443.3.peg.3474 and 702443.3.peg.3508 and 702443.3.peg.3509.
Boundary reactions, cytosol, leaves the system: 2-(Hydroxymethyl)phenol; 4-Hydroxy-benzyl alcohol; 5-deoxyribose; S-Adenosyl-4-methylthio-2-oxobutanoate; Adenosylcobalamin; Biotin; 5-Deoxyadenosine; Protoheme.
Boundary reactions, extracellular space, both ways: 2-Oxobutanoate; 4-Aminobutanoate; 4-hydroxybenzoate; 7-Dehydrochenodeoxycholate; 3alpha,12alpha-Dihydroxy-7-oxo-5beta-cholanate; chenodeoxycholate; acetate; N-acetyl-D-glucosamine; Adenosine; Adenosylcobalamin; L-alanine; Amylopectin, 900 repeat units; amylose (n=300 repeat units, alpha-1,4-glc); L-arabinose; Arabinotriose; L-argininium(1+); Arsenobetaine; L-asparagine; Biotin; calcium(2+); Cob(I)alamin; Cob(II)alamin; Cadmium; cellobiose; Cholate; N,N-diacetylchitobiose; Citrate; Chloride; carbon dioxide; Co2+; chromate; crotonobetaine; Cu2+; Cytidine; 2-deoxyadenosine; Deoxycytidine; laurate; glycochenodeoxycholate; Deoxyguanosine; Deoxyinosine; Deoxyuridine; Fe2+; Fe3+; Formate; D-Fructose; L-fucose; D-Galactose; galactitol; D-Galacturonate; gamma-butyrobetaine; glycolaldehyde; glycocholate; D-glucose; D-glucuronate; Glycine; glycine betaine; Guanosine; proton; Hydrogen; Water; Hydrogen sulfide; Hexadecanoate (n-C16:0); Hg2+; Indole; Inosine; Isobutyrate, 2-Methylpropanoate; Isocaproate; Isovalerate, 3-Methylbutanoate; potassium; Kestose (2 fru, 1 glc inulin-type fructo-oligosaccharide); Kestopentaose (4 fru, 1 glc inulin-type fructo-oligosaccharide); Kestotetraose (3 fru, 1 glc inulin-type fructo-oligosaccharide); (R)-lactate; (S)-lactate; Lactose; L-leucine; L-lysinium(1+); Maltose; maltotriose; D-Mannose; mannotriose (beta-1,4); methanol; L-methionine; L-methionyl-L-alanine; magnesium; Mn2+; Sodium; Nicotinate; Ammonium; Nitrite; O2; octadecanoate (n-C18:0); Ornithine; phenylacetate; Lead; pectins; L-phenylalanine; Protoheme; hydrogenphosphate; propionate; Diphosphate; L-proline; Putrescine; pullulan (n=1200 repeat units, alpha-1,4 and alph-1,6 bounds); Raffinose; D-ribose; L-Rhamnose; Salicin; L-serine; sulfate; Spermidine; Stachyose; Succinate; Sucrose; Taurine; taurocholate; taurochenodeoxycholate; L-threonine; Thymidine; Trehalose; L-tryptophan; tetradecanoate (n-C14:0); uracil; Urea; Uridine; L-valine; Xanthine; aldehydo-D-xylose; Xyluglucan, PMID:16663672, Fry SC 1989. 600 glc_D, 360 xyl_D, 108 gal, 60 fuc_L, 6 arab_L; Zinc.
Boundary reactions, cytosol, both ways: Produced biomass; Sulfur.

Genes: 702443.3.peg.664, 702443.3.peg.1125, 702443.3.peg.2067, 702443.3.peg.1829, 702443.3.peg.1949, 702443.3.peg.271, 702443.3.peg.2742, 702443.3.peg.189, 702443.3.peg.208, 702443.3.peg.2466, 702443.3.peg.2711, 702443.3.peg.3751, 702443.3.peg.2254, 702443.3.peg.2972, 702443.3.peg.2865, 702443.3.peg.3426, 702443.3.peg.4253, 702443.3.peg.4298, 702443.3.peg.480, 702443.3.peg.5254, 702443.3.peg.920, 702443.3.peg.2977, 702443.3.peg.3000, 702443.3.peg.343, 702443.3.peg.3530, 702443.3.peg.3969, 702443.3.peg.4881, 702443.3.peg.4882, 702443.3.peg.4105, 702443.3.peg.4751, 702443.3.peg.5230, 702443.3.peg.1011, 702443.3.peg.1012, 702443.3.peg.1013, 702443.3.peg.123, 702443.3.peg.1421, 702443.3.peg.1659, 702443.3.peg.1950, 702443.3.peg.205, 702443.3.peg.2342, 702443.3.peg.2394, 702443.3.peg.2395, 702443.3.peg.3109, 702443.3.peg.323, 702443.3.peg.324, 702443.3.peg.325, 702443.3.peg.3271, 702443.3.peg.3473, 702443.3.peg.3475, 702443.3.peg.3476, 702443.3.peg.3477, 702443.3.peg.3478, 702443.3.peg.3482, 702443.3.peg.3483, 702443.3.peg.3484, 702443.3.peg.3485, 702443.3.peg.3486, 702443.3.peg.3487, 702443.3.peg.3488, 702443.3.peg.3489, 702443.3.peg.3490, 702443.3.peg.3491, 702443.3.peg.3492, 702443.3.peg.3493, 702443.3.peg.3494, 702443.3.peg.3495, 702443.3.peg.3496, 702443.3.peg.3497, 702443.3.peg.3498, 702443.3.peg.3499, 702443.3.peg.3500, 702443.3.peg.3501, 702443.3.peg.3502, 702443.3.peg.3503, 702443.3.peg.3505, 702443.3.peg.3506, 702443.3.peg.3510, 702443.3.peg.3511, 702443.3.peg.3512, 702443.3.peg.3519, 702443.3.peg.3526, 702443.3.peg.360, 702443.3.peg.3642, 702443.3.peg.3699, 702443.3.peg.3817, 702443.3.peg.4093, 702443.3.peg.4132, 702443.3.peg.4155, 702443.3.peg.4227, 702443.3.peg.4229, 702443.3.peg.4230, 702443.3.peg.4452, 702443.3.peg.446, 702443.3.peg.4611, 702443.3.peg.4652, 702443.3.peg.4855, 702443.3.peg.5286, 702443.3.peg.5380, 702443.3.peg.5391, 702443.3.peg.5392, 702443.3.peg.5425, 702443.3.peg.5455, 702443.3.peg.762, 702443.3.peg.967, 702443.3.peg.989, 702443.3.peg.999, 702443.3.peg.121, 702443.3.peg.1934, 702443.3.peg.2596, 702443.3.peg.2829, 702443.3.peg.2976, 702443.3.peg.3474, 702443.3.peg.3508, 702443.3.peg.3509